AGORA2 Acinetobacter baumannii NIPH 67: Glycerophospholipid metabolism (part 1 of 2)
Organism: Acinetobacter baumannii NIPH 67
182 reactions and 24 genes.

- 14-methyl-hexa-decanoyl-ACP + CoA <=> acyl carrier protein + fa12coa,Anteiso-C17:0 CoA Anteisoheptadecanoyl-CoA in the cytosol. 14-methyl-hexa-decanoyl-ACP[acyl-carrier-protein] transferase (EC 2.3.1.180), encoded by F917_RS15205 or F917_RS18840.
- 2-methylbutanoyl-CoA(4-) + acyl carrier protein <=> 2-methylbutanoyl-ACP,2-methylbutyryl-ACP + CoA in the cytosol. 2-methylbutanoyl-CoA[acyl-carrier-protein] transferase (EC 2.3.1.180), encoded by F917_RS15205 or F917_RS18840.
- 12-methyl-tetra-decanoyl-ACP + CoA <=> acyl carrier protein + fa4coa,Anteiso-C15:0 CoA Anteisopentadecanoyl-CoA in the cytosol. 12-methyl-tetra-decanoyl-ACP[acyl-carrier-protein] transferase (EC 2.3.1.180), encoded by F917_RS18840 or F917_RS15205.
- acyl carrier protein + isobutyryl-CoA(4-) <=> 2-methylpropionyl-ACP,isobutyryl-ACP + CoA in the cytosol. 2-methylpropionyl-CoA[acyl-carrier-protein] transferase (EC 2.3.1.180), encoded by F917_RS15205 or F917_RS18840.
- 14-methyl-pentadecanoyl-ACP + CoA <=> acyl carrier protein + fa6coa,Iso-C16:0 CoA Isohexadecanoyl-CoA in the cytosol. 14-methyl-pentadecanoyl-ACP[acyl-carrier-protein] transferase (EC 2.3.1.180), encoded by F917_RS15205 or F917_RS18840.
- 15-methyl-hexa-decanoyl-ACP + CoA <=> acyl carrier protein + fa11coa, Iso-C17:0 CoA Isoheptadecanoyl-CoA in the cytosol. 15-methyl-hexa-decanoyl-ACP[acyl-carrier-protein] transferase (EC 2.3.1.180), encoded by F917_RS18840 or F917_RS15205.
- 13-methyl-tetra-decanoyl-ACP + CoA <=> acyl carrier protein + fa3coa,Iso-C15:0 CoA Isopentadecanoyl-CoA in the cytosol. 13-methyl-tetra-decanoyl-ACP[acyl-carrier-protein] transferase (EC 2.3.1.180), encoded by F917_RS18840 or F917_RS15205.
- 12-methyl-tridecanoyl-ACP + CoA <=> acyl carrier protein + fa1coa,Iso-C14:0 CoA Isotetradecanoyl-CoA in the cytosol. 12-methyl-tridecanoyl-ACP[acyl-carrier-protein] transferase (EC 2.3.1.180), encoded by F917_RS15205 or F917_RS18840.
- acyl carrier protein + Isovaleryl-CoA <=> 3-methylbutanoyl-ACP,isovaleryl-ACP + CoA in the cytosol. 3-methylbutanoyl-CoA[acyl-carrier-protein] transferase (EC 2.3.1.180), encoded by F917_RS18840 or F917_RS15205.
- CoA + Palmitoyl-ACP (n-C16:0ACP) <=> acyl carrier protein + Palmitoyl-CoA (n-C16:0CoA) in the cytosol. hexadecanoyl-ACP[acyl-carrier-protein] transferase (EC 2.3.1.180), encoded by F917_RS15205 or F917_RS18840.
- CoA + Octadecanoyl-ACP (n-C18:0ACP) <=> acyl carrier protein + Stearoyl-CoA (n-C18:0CoA) in the cytosol. stearyl-ACP[acyl-carrier-protein] transferase (EC 2.3.1.180), encoded by F917_RS15205 or F917_RS18840.
- CoA + Myristoyl-ACP (n-C14:0ACP) <=> acyl carrier protein + Tetradecanoyl-CoA (n-C14:0CoA) in the cytosol. tetradecanoyl-ACP[acyl-carrier-protein] transferase (EC 2.3.1.180), encoded by F917_RS15205 or F917_RS18840.
- 1-tetradecanoyl-sn-glycerol 3-phosphate + Tetradecanoyl-CoA (n-C14:0CoA) => CoA + 1,2-ditetradecanoyl-sn-glycerol 3-phosphate in the cytosol. myristoyl-1-acylglycerol-3-phosphate O-acyltransferase (EC 2.3.1.51), encoded by F917_RS07700 or F917_RS06760.
- CTP + H+ + 1,2-ditetradecanoyl-sn-glycerol 3-phosphate => CDP-1,2-ditetradecanoylglycerol + Diphosphate in the cytosol. CDP-diacylglycerol synthetase (n-C14:0) (EC 2.7.7.41), encoded by F917_RS11360.
- CDP-1,2-ditetradecanoylglycerol + Glycerol 3-phosphate => CMP + H+ + Phosphatidylglycerophosphate (ditetradecanoyl, n-C14:0) in the cytosol. Phosphatidylglycerol synthase (n-C14:0) (EC 2.7.8.5), encoded by F917_RS20985.
- H2O + Phosphatidylglycerophosphate (ditetradecanoyl, n-C14:0) => Phosphatidylglycerol (ditetradecanoyl, n-C14:0) + phosphate in the cytosol. phosphatidylglycerol phosphate phosphatase (n-C14:0) (EC 3.1.3.27), encoded by F917_RS04670.
- 2 Phosphatidylglycerol (ditetradecanoyl, n-C14:0) <=> cardiolipin (tetratetradecanoyl, n-C14:0) + Glycerol in the cytosol. myristoyl-cardiolipin synthase (EC 2.7.8.-), encoded by F917_RS13330 or F917_RS06765.
- 2 Phosphatidylglycerol (dihexadecanoyl, n-C16:0) <=> cardiolipin (tetrahexadecanoyl, n-C16:0) + Glycerol in the cytosol. palmitoyl-cardiolipin synthase (EC 2.7.8.-), encoded by F917_RS13330 or F917_RS06765.
- 2 Phosphatidylglycerol (dioctadecanoyl, n-C18:0) <=> cardiolipin (tetraoctadecanoyl, n-C18:0) + Glycerol in the cytosol. stearoyl-cardiolipin synthase (EC 2.7.8.-), encoded by F917_RS06765 or F917_RS13330.
- 2 Phosphatidylglycerol (12-methyl-tetradecanoyl, anteiso-C15) <=> cardiolipin (12-methyl-tetradecanoyl, anteiso-C15) + Glycerol in the cytosol. anteisopentadecanoyl-cardiolipin synthase (EC 2.7.8.-), encoded by F917_RS06765 or F917_RS13330.
- 2 Phosphatidylglycerol (14-methyl-hexadecanoyl, anteiso-C17) <=> cardiolipin (14-methyl-hexadecanoyl, anteiso-C17) + Glycerol in the cytosol. anteisoheptadecanoyl-cardiolipin synthase (EC 2.7.8.-), encoded by F917_RS06765 or F917_RS13330.
- 2 Phosphatidylglycerol (12-methyltridecanoyl, iso-C14) <=> cardiolipin (12-methyl-tridecanoyl, iso-C14) + Glycerol in the cytosol. isotetradecanoyl-cardiolipin synthase (EC 2.7.8.-), encoded by F917_RS13330 or F917_RS06765.
- 2 Phosphatidylglycerol (13-methyltetradecanoyl, iso-C15) <=> cardiolipin (13-methyl-tetradecanoyl, iso-C15) + Glycerol in the cytosol. isopentadecanoyl-cardiolipin synthase (EC 2.7.8.-), encoded by F917_RS06765 or F917_RS13330.
- 2 Phosphatidylglycerol (14-methylpentadecanoyl, iso-C16) <=> cardiolipin (14-methyl-pentadecanoyl, iso-C16) + Glycerol in the cytosol. isohexadecanoyl-cardiolipin synthase (EC 2.7.8.-), encoded by F917_RS06765 or F917_RS13330.
- 2 Phosphatidylglycerol (15-methyl-hexadecanoyl, iso-C17) <=> cardiolipin (15-methyl-hexadecanoyl, iso-C17) + Glycerol in the cytosol. isoheptadecanoyl-cardiolipin synthase (EC 2.7.8.-), encoded by F917_RS06765 or F917_RS13330.
- ATP + Glycerol => ADP + Glycerol 3-phosphate + H+ in the cytosol. Glycerol Kinase (EC 2.7.1.30), encoded by F917_RS08120.
- Dodecanoyl-ACP (n-C12:0ACP) + Glycerol 3-phosphate => 1-acyl-sn-glycerol 3-phosphate(2-) + acyl carrier protein in the cytosol. glycerol-3-phosphate acyltransferase (C12:0) (EC 2.3.1.15), encoded by F917_RS06240.
- 1-acyl-sn-glycerol 3-phosphate(2-) + Dodecanoyl-ACP (n-C12:0ACP) => acyl carrier protein + 1,2-didodecanoyl-sn-glycerol 3-phosphate in the cytosol. 1-tetradecanoyl-sn-glycerol 3-phosphate O-acyltransferase (n-C12:0) (EC 2.3.1.51), encoded by F917_RS07700 or F917_RS06760.
- CTP + H+ + 1,2-didodecanoyl-sn-glycerol 3-phosphate => CDP-1,2-didodecanoylglycerol + Diphosphate in the cytosol. CDP-diacylglycerol synthetase (n-C12:0) (EC 2.7.7.41), encoded by F917_RS11360.
- CDP-1,2-didodecanoylglycerol + Glycerol 3-phosphate => CMP + H+ + Phosphatidylglycerophosphate (didodecanoyl, n-C12:0) in the cytosol. Phosphatidylglycerol synthase (n-C12:0) (EC 2.7.8.5), encoded by F917_RS20985.
- H2O + Phosphatidylglycerophosphate (didodecanoyl, n-C12:0) => Phosphatidylglycerol (didodecanoyl, n-C12:0) + phosphate in the cytosol. phosphatidylglycerol phosphate phosphatase (n-C14:0) (EC 3.1.3.27), encoded by F917_RS04670.
- CDP-1,2-didodecanoylglycerol + L-serine => CMP + H+ + phosphatidylserine (didodecanoyl, n-C12:0) in the cytosol. Phosphatidylserine syntase (n-C12:0) (EC 2.7.8.8), encoded by F917_RS06615.
- H+ + phosphatidylserine (didodecanoyl, n-C12:0) => CO2 + phosphatidylethanolamine (didodecanoyl, n-C12:0) in the cytosol. Phosphatidylserine decarboxylase (n-C12:0) (EC 4.1.1.65), encoded by F917_RS04730.
- 1-acyl-sn-glycerol 3-phosphate(2-) + H2O => laurate + Glycerol 3-phosphate + H+ in the cytosol. Lysophospholipase L1 (2-acylglycerophosphotidate, n-C12:0) (EC 3.1.1.5), encoded by F917_RS10855 or F917_RS09510 or F917_RS11125 or F917_RS09720.
- Glycerol 3-phosphate + Myristoyl-ACP (n-C14:0ACP) => 1-tetradecanoyl-sn-glycerol 3-phosphate + acyl carrier protein in the cytosol. glycerol-3-phosphate acyltransferase (C14:0) (EC 2.3.1.15), encoded by F917_RS06240.
- 1-tetradecanoyl-sn-glycerol 3-phosphate + Myristoyl-ACP (n-C14:0ACP) => acyl carrier protein + 1,2-ditetradecanoyl-sn-glycerol 3-phosphate in the cytosol. 1-tetradecanoyl-sn-glycerol 3-phosphate O-acyltransferase (n-C14:0) (EC 2.3.1.51), encoded by F917_RS07700 or F917_RS06760.
- 1-tetradecanoyl-sn-glycerol 3-phosphate + H2O => Glycerol 3-phosphate + H+ + tetradecanoate (n-C14:0) in the cytosol. Lysophospholipase L1 (2-acylglycerophosphotidate, n-C14:0) (EC 3.1.1.5), encoded by F917_RS10855 or F917_RS09510 or F917_RS11125 or F917_RS09720.
- Glycerol 3-phosphate + cis-tetradec-7-enoyl-[acyl-carrier protein] (n-C14:1) => 1-tetradec-7-enoyl-sn-glycerol 3-phosphate + acyl carrier protein in the cytosol. glycerol-3-phosphate acyltransferase (C14:1) (EC 2.3.1.15), encoded by F917_RS06240.
- 1-tetradec-7-enoyl-sn-glycerol 3-phosphate + cis-tetradec-7-enoyl-[acyl-carrier protein] (n-C14:1) => acyl carrier protein + 1,2-ditetradec-7-enoyl-sn-glycerol 3-phosphate in the cytosol. 1-tetradec-7-enoyl-sn-glycerol 3-phosphate O-acyltransferase (n-C14:1) (EC 2.3.1.51), encoded by F917_RS06760 or F917_RS07700.
- CTP + H+ + 1,2-ditetradec-7-enoyl-sn-glycerol 3-phosphate => CDP-1,2-ditetradec-7-enoylglycerol + Diphosphate in the cytosol. CDP-diacylglycerol synthetase (n-C14:1) (EC 2.7.7.41), encoded by F917_RS11360.
- CDP-1,2-ditetradec-7-enoylglycerol + Glycerol 3-phosphate => CMP + H+ + Phosphatidylglycerophosphate (ditetradec-7-enoyl, n-C14:1) in the cytosol. Phosphatidylglycerol synthase (n-C14:1) (EC 2.7.8.5), encoded by F917_RS20985.
- H2O + Phosphatidylglycerophosphate (ditetradec-7-enoyl, n-C14:1) => Phosphatidylglycerol (ditetradec-7-enoyl, n-C14:1) + phosphate in the cytosol. phosphatidylglycerol phosphate phosphatase (n-C14:1) (EC 3.1.3.27), encoded by F917_RS04670.
- CDP-1,2-ditetradec-7-enoylglycerol + L-serine => CMP + H+ + phosphatidylserine (ditetradec-7-enoyl, n-C14:1) in the cytosol. Phosphatidylserine syntase (n-C14:1) (EC 2.7.8.8), encoded by F917_RS06615.
- H+ + phosphatidylserine (ditetradec-7-enoyl, n-C14:1) => CO2 + phosphatidylethanolamine (ditetradec-7-enoyl, n-C14:1) in the cytosol. Phosphatidylserine decarboxylase (n-C14:1) (EC 4.1.1.65), encoded by F917_RS04730.
- 1-tetradec-7-enoyl-sn-glycerol 3-phosphate + H2O => Glycerol 3-phosphate + H+ + tetradecenoate (n-C14:1) in the cytosol. Lysophospholipase L1 (2-acylglycerophosphotidate, n-C14:1) (EC 3.1.1.5), encoded by F917_RS10855 or F917_RS09510 or F917_RS09720 or F917_RS11125.
- Glycerol 3-phosphate + Palmitoyl-ACP (n-C16:0ACP) => 1-hexadecanoyl-sn-glycerol 3-phosphate + acyl carrier protein in the cytosol. glycerol-3-phosphate acyltransferase (C16:0) (EC 2.3.1.15), encoded by F917_RS06240.
- 1-hexadecanoyl-sn-glycerol 3-phosphate + Palmitoyl-CoA (n-C16:0CoA) => CoA + 1,2-dihexadecanoyl-sn-glycerol 3-phosphate in the cytosol. palmitoyl-1-acylglycerol-3-phosphate O-acyltransferase (EC 2.3.1.51), encoded by F917_RS06760 or F917_RS07700.
- CTP + H+ + 1,2-dihexadecanoyl-sn-glycerol 3-phosphate => CDP-1,2-dihexadecanoylglycerol + Diphosphate in the cytosol. CDP-diacylglycerol synthetase (n-C16:0) (EC 2.7.7.41), encoded by F917_RS11360.
- CDP-1,2-dihexadecanoylglycerol + Glycerol 3-phosphate => CMP + H+ + Phosphatidylglycerophosphate (dihexadecanoyl, n-C16:0) in the cytosol. Phosphatidylglycerol synthase (n-C16:0) (EC 2.7.8.5), encoded by F917_RS20985.
- H2O + Phosphatidylglycerophosphate (dihexadecanoyl, n-C16:0) => Phosphatidylglycerol (dihexadecanoyl, n-C16:0) + phosphate in the cytosol. phosphatidylglycerol phosphate phosphatase (n-C16:0) (EC 3.1.3.27), encoded by F917_RS04670.
- CDP-1,2-dihexadecanoylglycerol + L-serine => CMP + H+ + phosphatidylserine (dihexadecanoyl, n-C16:0) in the cytosol. Phosphatidylserine syntase (n-C16:0) (EC 2.7.8.8), encoded by F917_RS06615.
- H+ + phosphatidylserine (dihexadecanoyl, n-C16:0) => CO2 + phosphatidylethanolamine (dihexadecanoyl, n-C16:0) in the cytosol. Phosphatidylserine decarboxylase (n-C16:0) (EC 4.1.1.65), encoded by F917_RS04730.
- 1-hexadecanoyl-sn-glycerol 3-phosphate + Palmitoyl-ACP (n-C16:0ACP) => acyl carrier protein + 1,2-dihexadecanoyl-sn-glycerol 3-phosphate in the cytosol. 1-hexadecanoyl-sn-glycerol 3-phosphate O-acyltransferase (n-C16:0) (EC 2.3.1.51), encoded by F917_RS06760 or F917_RS07700.
- 1-hexadecanoyl-sn-glycerol 3-phosphate + H2O => Glycerol 3-phosphate + H+ + Hexadecanoate (n-C16:0) in the cytosol. Lysophospholipase L1 (2-acylglycerophosphotidate, n-C16:0) (EC 3.1.1.5), encoded by F917_RS09510 or F917_RS10855 or F917_RS11125 or F917_RS09720.
- Glycerol 3-phosphate + cis-hexadec-9-enoyl-[acyl-carrier protein] (n-C16:1) => 1-hexadec-9-enoyl-sn-glycerol 3-phosphate + acyl carrier protein in the cytosol. glycerol-3-phosphate acyltransferase (C16:1) (EC 2.3.1.15), encoded by F917_RS06240.
- 1-hexadec-9-enoyl-sn-glycerol 3-phosphate + cis-hexadec-9-enoyl-[acyl-carrier protein] (n-C16:1) => acyl carrier protein + 1,2-dihexadec-9-enoyl-sn-glycerol 3-phosphate in the cytosol. 1-hexadec-7-enoyl-sn-glycerol 3-phosphate O-acyltransferase (n-C16:1) (EC 2.3.1.51), encoded by F917_RS07700 or F917_RS06760.
- CTP + H+ + 1,2-dihexadec-9-enoyl-sn-glycerol 3-phosphate => CDP-1,2-dihexadec-9-enoylglycerol + Diphosphate in the cytosol. CDP-diacylglycerol synthetase (n-C16:1) (EC 2.7.7.41), encoded by F917_RS11360.
- CDP-1,2-dihexadec-9-enoylglycerol + Glycerol 3-phosphate => CMP + H+ + Phosphatidylglycerophosphate (dihexadec-9-enoyl, n-C16:1) in the cytosol. Phosphatidylglycerol synthase (n-C16:1) (EC 2.7.8.5), encoded by F917_RS20985.
- H2O + Phosphatidylglycerophosphate (dihexadec-9-enoyl, n-C16:1) => Phosphatidylglycerol (dihexadec-9-enoyl, n-C16:1) + phosphate in the cytosol. phosphatidylglycerol phosphate phosphatase (n-C16:1) (EC 3.1.3.27), encoded by F917_RS04670.
- CDP-1,2-dihexadec-9-enoylglycerol + L-serine => CMP + H+ + phosphatidylserine (dihexadec-9-enoyl, n-C16:1) in the cytosol. Phosphatidylserine syntase (n-C16:1) (EC 2.7.8.8), encoded by F917_RS06615.
- H+ + phosphatidylserine (dihexadec-9-enoyl, n-C16:1) => CO2 + phosphatidylethanolamine (dihexadec-9enoyl, n-C16:1) in the cytosol. Phosphatidylserine decarboxylase (n-C16:1) (EC 4.1.1.65), encoded by F917_RS04730.
- 1-hexadec-9-enoyl-sn-glycerol 3-phosphate + H2O => Glycerol 3-phosphate + H+ + Hexadecenoate (n-C16:1) in the cytosol. Lysophospholipase L1 (2-acylglycerophosphotidate, n-C16:1) (EC 3.1.1.5), encoded by F917_RS10855 or F917_RS09510 or F917_RS11125 or F917_RS09720.
- Glycerol 3-phosphate + Octadecanoyl-ACP (n-C18:0ACP) => 1-octadecanoyl-sn-glycerol 3-phosphate + acyl carrier protein in the cytosol. glycerol-3-phosphate acyltransferase (C18:0) (EC 2.3.1.15), encoded by F917_RS06240.
- 1-octadecanoyl-sn-glycerol 3-phosphate + Stearoyl-CoA (n-C18:0CoA) => CoA + 1,2-dioctadecanoyl-sn-glycerol 3-phosphate in the cytosol. stearoyl-1-acylglycerol-3-phosphate O-acyltransferase (EC 2.3.1.51), encoded by F917_RS06760 or F917_RS07700.
- CTP + H+ + 1,2-dioctadecanoyl-sn-glycerol 3-phosphate => CDP-1,2-dioctadecanoylglycerol + Diphosphate in the cytosol. CDP-diacylglycerol synthetase (n-C18:0) (EC 2.7.7.41), encoded by F917_RS11360.
- CDP-1,2-dioctadecanoylglycerol + Glycerol 3-phosphate => CMP + H+ + Phosphatidylglycerophosphate (dioctadecanoyl, n-C18:0) in the cytosol. Phosphatidylglycerol synthase (n-C18:0) (EC 2.7.8.5), encoded by F917_RS20985.
- H2O + Phosphatidylglycerophosphate (dioctadecanoyl, n-C18:0) => Phosphatidylglycerol (dioctadecanoyl, n-C18:0) + phosphate in the cytosol. phosphatidylglycerol phosphate phosphatase (n-C18:0) (EC 3.1.3.27), encoded by F917_RS04670.
- CDP-1,2-dioctadecanoylglycerol + L-serine => CMP + H+ + phosphatidylserine (dioctadecanoyl, n-C18:0) in the cytosol. Phosphatidylserine syntase (n-C18:0) (EC 2.7.8.8), encoded by F917_RS06615.
- H+ + phosphatidylserine (dioctadecanoyl, n-C18:0) => CO2 + phosphatidylethanolamine (dioctadecanoyl, n-C18:0) in the cytosol. Phosphatidylserine decarboxylase (n-C18:0) (EC 4.1.1.65), encoded by F917_RS04730.
- 1-octadecanoyl-sn-glycerol 3-phosphate + Octadecanoyl-ACP (n-C18:0ACP) => acyl carrier protein + 1,2-dioctadecanoyl-sn-glycerol 3-phosphate in the cytosol. 1-octadecanoyl-sn-glycerol 3-phosphate O-acyltransferase (n-C18:0) (EC 2.3.1.51), encoded by F917_RS06760 or F917_RS07700.
- 1-octadecanoyl-sn-glycerol 3-phosphate + H2O => Glycerol 3-phosphate + H+ + octadecanoate (n-C18:0) in the cytosol. Lysophospholipase L1 (2-acylglycerophosphotidate, n-C18:0) (EC 3.1.1.5), encoded by F917_RS09510 or F917_RS10855 or F917_RS09720 or F917_RS11125.
- Glycerol 3-phosphate + cis-octadec-11-enoyl-[acyl-carrier protein] (n-C18:1) => 1-octadec-11-enoyl-sn-glycerol 3-phosphate + acyl carrier protein in the cytosol. glycerol-3-phosphate acyltransferase (C18:1) (EC 2.3.1.15), encoded by F917_RS06240.
- 1-octadec-11-enoyl-sn-glycerol 3-phosphate + cis-octadec-11-enoyl-[acyl-carrier protein] (n-C18:1) => acyl carrier protein + 1,2-dioctadec-11-enoyl-sn-glycerol 3-phosphate in the cytosol. 1-octadec-7-enoyl-sn-glycerol 3-phosphate O-acyltransferase (n-C18:1) (EC 2.3.1.51), encoded by F917_RS06760 or F917_RS07700.
- CTP + H+ + 1,2-dioctadec-11-enoyl-sn-glycerol 3-phosphate => CDP-1,2-dioctadec-11-enoylglycerol + Diphosphate in the cytosol. CDP-diacylglycerol synthetase (n-C18:1) (EC 2.7.7.41), encoded by F917_RS11360.
- CDP-1,2-dioctadec-11-enoylglycerol + Glycerol 3-phosphate => CMP + H+ + Phosphatidylglycerophosphate (dioctadec-11-enoyl, n-C18:1) in the cytosol. Phosphatidylglycerol synthase (n-C18:1) (EC 2.7.8.5), encoded by F917_RS20985.
- H2O + Phosphatidylglycerophosphate (dioctadec-11-enoyl, n-C18:1) => Phosphatidylglycerol (dioctadec-11-enoyl, n-C18:1) + phosphate in the cytosol. phosphatidylglycerol phosphate phosphatase (n-C18:1) (EC 3.1.3.27), encoded by F917_RS04670.
- CDP-1,2-dioctadec-11-enoylglycerol + L-serine => CMP + H+ + phosphatidylserine (dioctadec-11-enoyl, n-C18:1) in the cytosol. Phosphatidylserine syntase (n-C18:1) (EC 2.7.8.8), encoded by F917_RS06615.
- H+ + phosphatidylserine (dioctadec-11-enoyl, n-C18:1) => CO2 + phosphatidylethanolamine (dioctadec-11-enoyl, n-C18:1) in the cytosol. Phosphatidylserine decarboxylase (n-C18:1) (EC 4.1.1.65), encoded by F917_RS04730.
- 1-octadec-11-enoyl-sn-glycerol 3-phosphate + H2O => Glycerol 3-phosphate + H+ + octadecenoate (n-C18:1) in the cytosol. Lysophospholipase L1 (2-acylglycerophosphotidate, n-C18:1) (EC 3.1.1.5), encoded by F917_RS09720 or F917_RS11125 or F917_RS09510 or F917_RS10855.
- fa4coa,Anteiso-C15:0 CoA Anteisopentadecanoyl-CoA + Glycerol 3-phosphate + H+ => 1-anteisopentadecanoyl-sn-glycerol 3-phosphate (12-methyl-tetradecanoyl, anteiso-C15) + CoA in the cytosol. anteisopentadecanoyl-glycerol-3-phosphate O-acyltransferase (EC 2.3.1.15), encoded by F917_RS06240.
- 1-anteisopentadecanoyl-sn-glycerol 3-phosphate (12-methyl-tetradecanoyl, anteiso-C15) + fa4coa,Anteiso-C15:0 CoA Anteisopentadecanoyl-CoA => CoA + H+ + 1,2-dianteisopentadecanoyl-sn-glycerol 3-phosphate (12-methyl-tetradecanoyl, anteiso-C15) in the cytosol. anteisopentadecanoyl-1-acylglycerol-3-phosphate O-acyltransferase (EC 2.3.1.51), encoded by F917_RS07700 or F917_RS06760.
- CTP + H+ + 1,2-dianteisopentadecanoyl-sn-glycerol 3-phosphate (12-methyl-tetradecanoyl, anteiso-C15) => CDP-1,2-dianteisopentadecanoylglycerol (12-methyl-tetradecanoyl, anteiso-C15) + Diphosphate in the cytosol. anteisopentadecanoyl-phosphatidate cytidylyltransferase (EC 2.7.7.41), encoded by F917_RS11360.
- CDP-1,2-dianteisopentadecanoylglycerol (12-methyl-tetradecanoyl, anteiso-C15) + Glycerol 3-phosphate => CMP + H+ + Phosphatidylglycerophosphate (12-methyl-tetradecanoyl, anteiso-C15) in the cytosol. anteisopentadecanoyl-CDPdiacylglycerolsn-glycerol-3-phosphate 3-phosphatidyltransferase (EC 2.7.8.5), encoded by F917_RS20985.
- H2O + Phosphatidylglycerophosphate (12-methyl-tetradecanoyl, anteiso-C15) => Phosphatidylglycerol (12-methyl-tetradecanoyl, anteiso-C15) + phosphate in the cytosol. anteisopentadecanoyl-Phosphatidylglycerophosphate phosphohydrolase (EC 3.1.3.27), encoded by F917_RS04670.
- CDP-1,2-dianteisopentadecanoylglycerol (12-methyl-tetradecanoyl, anteiso-C15) + L-serine => CMP + H+ + Phosphatidylserine (12-methyl-tetradecanoyl, anteiso-C15) in the cytosol. anteisopentadecanoyl-CDPdiacylglycerol-serine O-phosphatidyltransferase (EC 2.7.8.8), encoded by F917_RS06615.
- H+ + Phosphatidylserine (12-methyl-tetradecanoyl, anteiso-C15) => CO2 + Phosphatidylethanolamine (12-methyl-tetradecanoyl, anteiso-C15) in the cytosol. anteisopentadecanoyl-phosphatidylserine decarboxylase (EC 4.1.1.65), encoded by F917_RS04730.
- fa12coa,Anteiso-C17:0 CoA Anteisoheptadecanoyl-CoA + Glycerol 3-phosphate => 1-anteisoheptadecanoyl-sn-glycerol 3-phosphate (14-methyl-hexadecanoyl, anteiso-C17) + CoA in the cytosol. anteisoheptadecanoyl-glycerol-3-phosphate O-acyltransferase (EC 2.3.1.15), encoded by F917_RS06240.
- 1-anteisoheptadecanoyl-sn-glycerol 3-phosphate (14-methyl-hexadecanoyl, anteiso-C17) + fa12coa,Anteiso-C17:0 CoA Anteisoheptadecanoyl-CoA => CoA + 1,2-dianteisoheptadecanoyl-sn-glycerol 3-phosphate (14-methyl-hexadecanoyl, anteiso-C17) in the cytosol. anteisoheptadecanoyl-1-acylglycerol-3-phosphate O-acyltransferase (EC 2.3.1.51), encoded by F917_RS06760 or F917_RS07700.
- CTP + H+ + 1,2-dianteisoheptadecanoyl-sn-glycerol 3-phosphate (14-methyl-hexadecanoyl, anteiso-C17) => CDP-1,2-dianteisoheptadecanoylglycerol (14-methyl-hexadecanoyl, anteiso-C17) + Diphosphate in the cytosol. anteisoheptadecanoyl-phosphatidate cytidylyltransferase (EC 2.7.7.41), encoded by F917_RS11360.
- CDP-1,2-dianteisoheptadecanoylglycerol (14-methyl-hexadecanoyl, anteiso-C17) + Glycerol 3-phosphate => CMP + H+ + Phosphatidylglycerophosphate (14-methyl-hexadecanoyl, anteiso-C17) in the cytosol. anteisoheptadecanoyl-CDPdiacylglycerolsn-glycerol-3-phosphate 3-phosphatidyltransferase (EC 2.7.8.5), encoded by F917_RS20985.
- H2O + Phosphatidylglycerophosphate (14-methyl-hexadecanoyl, anteiso-C17) => Phosphatidylglycerol (14-methyl-hexadecanoyl, anteiso-C17) + phosphate in the cytosol. anteisoheptadecanoyl-Phosphatidylglycerophosphate phosphohydrolase (EC 3.1.3.27), encoded by F917_RS04670.
- CDP-1,2-dianteisoheptadecanoylglycerol (14-methyl-hexadecanoyl, anteiso-C17) + L-serine => CMP + H+ + Phosphatidylserine (14-methyl-hexadecanoyl, anteiso-C17) in the cytosol. anteisoheptadecanoyl-CDPdiacylglycerol-serine O-phosphatidyltransferase (EC 2.7.8.8), encoded by F917_RS06615.
- H+ + Phosphatidylserine (14-methyl-hexadecanoyl, anteiso-C17) => CO2 + Phosphatidylethanolamine (14-methyl-hexadecanoyl, anteiso-C17) in the cytosol. anteisoheptadecanoyl-phosphatidylserine decarboxylase (EC 4.1.1.65), encoded by F917_RS04730.
- Glycerol 3-phosphate + H+ + fa1coa,Iso-C14:0 CoA Isotetradecanoyl-CoA => 1-isotetradecanoyl-sn-glycerol 3-phosphate (12-methyl-tridecanoyl, iso-C14) + CoA in the cytosol. isotetradecanoyl-glycerol-3-phosphate O-acyltransferase (EC 2.3.1.15), encoded by F917_RS06240.